Path2Models BMID000000141269: Aminobenzoate degradation
Organism: Polymorphum gilvum (strain LMG 25793 / CGMCC 1.9160 / SL003B-26A1)
29 reactions and 39 genes.
The model assigns no subsystems; reactions are grouped by the KEGG pathway of their KEGG reaction, so a group may be only a fragment of its pathway. Arrows are two-way because the pipeline did not curate directions.

1. (S)-3-Hydroxybutanoyl-CoA hydro-lyase (MNXR1863_i), EC 4.2.1.-, 4.2.1.116, 4.2.1.17, 4.2.1.55
   H2O + crotonoyl-CoA(4-) <=> (S)-3-hydroxybutanoyl-CoA(4-)  (intracellular)
   Genes: SL003B_1910 or SL003B_3245 or SL003B_4332 or MetaCyc_GJ0L_384_MONOMER or MetaCyc_GJ0L_1650_MONOMER or MetaCyc_GJ0L_1885_MONOMER or MetaCyc_GJ0L_1937_MONOMER or MetaCyc_GJ0L_1971_MONOMER or MetaCyc_GJ0L_2492_MONOMER or MetaCyc_GJ0L_2553_MONOMER or MetaCyc_GJ0L_2910_MONOMER or MetaCyc_GJ0L_3337_MONOMER or MetaCyc_GJ0L_3597_MONOMER or MetaCyc_GJ0L_4381_MONOMER

2. R07833 (MNXR60528_i), EC 2.3.1.-
   CoA + 3-hydroxy-5- oxohexanoyl-CoA <=> acetyl-CoA(4-) + (S)-3-hydroxybutanoyl-CoA(4-)  (intracellular)
   Genes: SL003B_1877

3. 3-hydroxy-5-oxohexanoyl-CoA:acetate CoA-transferase (MNXR60527_i), EC 2.8.3.-, 2.8.3.8
   acetate + 3-hydroxy-5- oxohexanoyl-CoA <=> acetyl-CoA(4-) + 3-hydroxy-5-oxohexanoate  (intracellular)
   Genes: MetaCyc_GJ0L_2758_MONOMER

4. 2-pyrone-4,6-dicarboxylate lactonohydrolase (MNXR22516_i), EC 3.1.1.57
   H(+) + (1E)-4-oxobut-1-ene-1,2,4-tricarboxylate <=> 2-oxo-2H-pyran-4,6-dicarboxylate + H2O  (intracellular)
   Genes: SL003B_2852 or MetaCyc_GJ0L_2893_MONOMER

5. 4-carboxy-2-hydroxymuconate semialdehyde hemiacetal:NADP+ 2-oxidoreductase (MNXR15622_i), EC 1.1.1.312, 1.2.1.45
   H(+) + 2-oxo-2H-pyran-4,6-dicarboxylate + NADPH <=> 4-carboxy-2-hydroxymuconate semialdehyde hemiacetal + NADP(+)  (intracellular)

6. 2-Hydroxy-2-hydropyrone-4,6-dicarboxylate lyase (decyclizing) (MNXR59655_i), EC 5.5.1.1
   4-carboxy-2-hydroxymuconate semialdehyde hemiacetal <=> 4-Carboxy-2-hydroxymuconate semialdehyde  (intracellular)

7. Protocatechuate:oxygen 4,5-oxidoreductase (decyclizing) (MNXR56771_i), EC 1.13.11.8
   H(+) + 4-Carboxy-2-hydroxymuconate semialdehyde <=> 3,4-dihydroxybenzoate + dioxygen  (intracellular)
   Genes: MetaCyc_GJ0L_3179_MONOMER

8. vanillate:oxygen oxidoreductase (demethylating) (MNXR5340_i), EC 1.14.13.82
   H2O + 3,4-dihydroxybenzoate + formaldehyde + NAD(+) <=> H(+) + NADH(2-) + dioxygen + vanillate  (intracellular)
   Genes: SL003B_2861 or SL003B_2863

9. anthranilyl-CoA,NADH:oxygen oxidoreductase (de-aromatizing) (MNXR59580_i), EC 1.14.13.40
   H2O + 2 NAD(+) + 2-Amino-5-oxo-cyclohex-1-enecarboxy-CoA <=> H(+) + 2 NADH(2-) + anthraniloyl-CoA(4-) + dioxygen  (intracellular)
   Genes: SL003B_1855

10. anthranilyl-CoA,NADH:oxygen oxidoreductase (de-aromatizing) (MNXR56763_i), EC 1.14.13.40
   H2O + 2 NADP(+) + 2-Amino-5-oxo-cyclohex-1-enecarboxy-CoA <=> H(+) + anthraniloyl-CoA(4-) + dioxygen + 2 NADPH  (intracellular)
   Genes: SL003B_1855

11. Anthranilate:CoA ligase (AMP-forming) (MNXR8589_i), EC 6.2.1.32
   diphosphate(3-) + anthraniloyl-CoA(4-) + AMP <=> CoA + anthranilate + ATP  (intracellular)
   Genes: SL003B_1861

12. Anthranilate,NADH:oxygen oxidoreductase (1,2-hydroxylating, deaminating, decarboxylating) (MNXR6101_i), EC 1.14.12.1
   3 H(+) + NADH(2-) + anthranilate + dioxygen <=> CO(2) + NH4(+) + catechol + NAD(+)  (intracellular)
   Genes: SL003B_0452 or SL003B_2136 or SL003B_3178 or SL003B_4079 or SL003B_4097 or SL003B_4108

13. Anthranilate,NADPH:oxygen oxidoreductase (1,2-hydroxylating, deaminating, decarboxylating) (MNXR5836_i), EC 1.14.12.1
   3 H(+) + anthranilate + dioxygen + NADPH <=> CO(2) + NH4(+) + catechol + NADP(+)  (intracellular)
   Genes: SL003B_0452 or SL003B_2136 or SL003B_3178 or SL003B_4079 or SL003B_4097 or SL003B_4108

14. nitrobenzene 1,2-dioxygenase (MNXR17485_i), EC 1.14.-.-
   H(+) + dioxygen + nitrobenzene <=> nitrite + catechol  (intracellular)
   Genes: SL003B_3164 or SL003B_4100

15. aniline dioxygenase (MNXR17479_i), EC 1.14.-.-
   dioxygen + aniline <=> NH4(+) + catechol  (intracellular)
   Genes: SL003B_3164 or SL003B_4100

16. phenol,NADPH:oxogen oxidoreductase (2-hydroxylating) (MNXR7488_i), EC 1.14.13.7
   H(+) + phenol + dioxygen + NADPH <=> catechol + H2O + NADP(+)  (intracellular)
   Genes: SL003B_1806

17. R07727 (MNXR17503_i), EC 1.7.1.-
   H2O + 2-hydroxylaminobenzoate + 2 NADP(+) <=> 2 H(+) + 2 NADPH + 2-nitrobenzoate  (intracellular)

18. benzoate,NADPH:oxygen oxidoreductase (4-hydroxylating) (MNXR7583_i), EC 1.14.13.12
   H(+) + benzoate + dioxygen + NADPH <=> 4-hydroxybenzoate + H2O + NADP(+)  (intracellular)
   Genes: MetaCyc_GJ0L_3184_MONOMER

19. R05265 (MNXR15996_i), EC 1.14.-.-
   3 H(+) + 2-hydroxy-4-nitrophenolate + dioxygen <=> nitrite + H2O + benzene-1,2,4-triol  (intracellular)
   Genes: SL003B_3164 or SL003B_4100

20. benzoylformate carboxy-lyase (benzaldehyde-forming) (MNXR7078_i), EC 4.1.1.7
   H(+) + phenylglyoxylate <=> CO(2) + benzaldehyde  (intracellular)
   Genes: SL003B_1120

21. 4-Hydroxybenzoylformate carboxy-lyase (MNXR15111_i), EC 4.1.1.7
   H(+) + 4-hydroxyphenylglyoxylate <=> CO(2) + 4-hydroxybenzaldehyde  (intracellular)
   Genes: SL003B_1120

22. R07697 (MNXR17476_i), EC 1.14.-.-
   boric acid + phenol <=> phenylboronic acid + dioxygen  (intracellular)
   Genes: SL003B_3164 or SL003B_4100

23. Gallate:oxygen 4,5-oxidoreductase (decyclizing) (MNXR18942_i), EC 1.13.11.57, 1.13.11.8
   2 H(+) + (1E)-4-oxobut-1-ene-1,2,4-tricarboxylate <=> dioxygen + gallate  (intracellular)
   Genes: SL003B_3136

24. R07668 (MNXR60471_i), EC 2.1.1.-
   H(+) + cob(I)alamin + vanillate <=> 3,4-dihydroxybenzoate + Methylcobalamin  (intracellular)
   Genes: SL003B_2861 or SL003B_2863

25. RXN-2.c (MNXR22490_i), EC 2.1.1.-
   3,4-dihydroxybenzoate + 5-methyltetrahydrofolate(2-) <=> (6S)-5,6,7,8-tetrahydrofolate + vanillate  (intracellular)
   Genes: SL003B_2861 or SL003B_2863

26. Benzoyl phosphate phosphohydrolase (MNXR59251_i), EC 3.6.1.7
   H2O + Benzoyl phosphate <=> 2 H(+) + benzoate + phosphate  (intracellular)
   Genes: SL003B_1790

27. benzoate:CoA ligase (AMP-forming) (MNXR9744_i), EC 6.2.1.25
   diphosphate(3-) + AMP + benzoyl-CoA <=> CoA + benzoate + ATP  (intracellular)
   Genes: MetaCyc_GJ0L_120_MONOMER

28. benzamide hydro-lyase (MNXR10761_i), EC 4.2.1.84
   H2O + benzonitrile <=> benzamide  (intracellular)
   Genes: SL003B_0818 or SL003B_0819

29. R07730 (MNXR17506_i), EC 5.4.99.-
   3-hydroxyanthranilate <=> 2-hydroxylaminobenzoate  (intracellular)

Genes: SL003B_1910, SL003B_3245, SL003B_4332, MetaCyc_GJ0L_384_MONOMER, MetaCyc_GJ0L_1650_MONOMER, MetaCyc_GJ0L_1885_MONOMER, MetaCyc_GJ0L_1937_MONOMER, MetaCyc_GJ0L_1971_MONOMER, MetaCyc_GJ0L_2492_MONOMER, MetaCyc_GJ0L_2553_MONOMER, MetaCyc_GJ0L_2910_MONOMER, MetaCyc_GJ0L_3337_MONOMER, MetaCyc_GJ0L_3597_MONOMER, MetaCyc_GJ0L_4381_MONOMER, SL003B_2852, MetaCyc_GJ0L_2893_MONOMER, SL003B_3164, SL003B_4100, SL003B_2861, SL003B_2863, SL003B_1855, SL003B_1861, SL003B_0452, SL003B_2136, SL003B_3178, SL003B_4079, SL003B_4097, SL003B_4108, SL003B_1806, SL003B_1790, SL003B_0818, SL003B_0819, SL003B_1120, SL003B_3136, SL003B_1877, MetaCyc_GJ0L_2758_MONOMER, MetaCyc_GJ0L_120_MONOMER, MetaCyc_GJ0L_3184_MONOMER, MetaCyc_GJ0L_3179_MONOMER